NAD Metabolism in an organism or community that the file does not name
Subsystem of MegaModel for ASV00516;seqs=38063;samples=113 from 1 members (ModelSEED/MicrobiomeNotebooks), a genome-scale metabolic model of an organism or community that the file does not name. It holds 3 reactions and 3 genes.
The model file names no subsystems; reactions are grouped by the subsystem or pathway that their identifiers have in BiGG, VMH, KEGG or MetaCyc, so a group may be only a fragment of its pathway.

reaction | equation | compartment | EC | gene rule | PMID
NADS2: NAD Synthase (Glutamine-Hydrolysing) | ATP + Deamino-NAD+ + L-glutamine + H2O → AMP + L-glutamate + H+ + NAD+ + Diphosphate | cytosol | 6.3.5.1 | Candidatus_Borkfalki_ceftriaxoniphila_HDS1380.RAST.CDS.1866 | -
PNP: Purine-Nucleoside Phosphorylase | N-Ribosylnicotinamide + phosphate ⇌ H+ + Nicotinamide + alpha-D-Ribose 1-phosphate | cytosol | 2.4.2.-, 2.4.2.1 | Candidatus_Borkfalki_ceftriaxoniphila_HDS1380.RAST.CDS.2356 or Candidatus_Borkfalki_ceftriaxoniphila_HDS1380.RAST.CDS.2317 | -
NP1_r: nucleotide phosphatase | alpha-D-Ribose 1-phosphate + H+ + Nicotinate ⇌ Nicotinate D-ribonucleoside + phosphate | cytosol | 2.4.2.1 | Candidatus_Borkfalki_ceftriaxoniphila_HDS1380.RAST.CDS.2356 or Candidatus_Borkfalki_ceftriaxoniphila_HDS1380.RAST.CDS.2317 | -

Genes: Candidatus_Borkfalki_ceftriaxoniphila_HDS1380.RAST.CDS.1866, Candidatus_Borkfalki_ceftriaxoniphila_HDS1380.RAST.CDS.2356, Candidatus_Borkfalki_ceftriaxoniphila_HDS1380.RAST.CDS.2317